pcSecYeast_NG (edkerk/pcSecYeastSpecies): Reactions with no subsystem (part 83 of 121)
Organism: Saccharomyces cerevisiae S288C
21536 reactions and 874 genes.

18481. r_YCL064C_peptide_translation
   1446 H2O + 723 ATP + 723 GTP + 27 Ala-tRNA(Ala) + 12 Arg-tRNA(Arg) + 20 Asn-tRNA(Asn) + 17 Asp-tRNA(Asp) + 8 Cys-tRNA(Cys) + 15 Gln-tRNA(Gln) + 16 Glu-tRNA(Glu) + 28 Gly-tRNA(Gly) + 6 His-tRNA(His) + 35 Ile-tRNA(Ile) + 23 Leu-tRNA(Leu) + 29 Lys-tRNA(Lys) + 8 Met-tRNA(Met) + 15 Phe-tRNA(Phe) + 14 Pro-tRNA(Pro) + 27 Ser-tRNA(Ser) + 20 Thr-tRNA(Thr) + 2 Trp-tRNA(Trp) + 10 Tyr-tRNA(Tyr) + 29 Val-tRNA(Val) => 1446 H+ + 1446 phosphate + 723 ADP + 723 GDP + 27 tRNA(Ala) + 12 tRNA(Arg) + 20 tRNA(Asn) + 17 tRNA(Asp) + 8 tRNA(Cys) + 15 tRNA(Gln) + 16 tRNA(Glu) + 28 tRNA(Gly) + 6 tRNA(His) + 35 tRNA(Ile) + 23 tRNA(Leu) + 29 tRNA(Lys) + 8 tRNA(Met) + 15 tRNA(Phe) + 14 tRNA(Pro) + 27 tRNA(Ser) + 20 tRNA(Thr) + 2 tRNA(Trp) + 10 tRNA(Tyr) + 29 tRNA(Val) + YCL064C_peptide  (cytoplasm)

18482. r_YCL069W_peptide_translation
   1838 H2O + 919 ATP + 919 GTP + 30 Ala-tRNA(Ala) + 12 Arg-tRNA(Arg) + 20 Asn-tRNA(Asn) + 15 Asp-tRNA(Asp) + 7 Cys-tRNA(Cys) + 13 Gln-tRNA(Gln) + 10 Glu-tRNA(Glu) + 42 Gly-tRNA(Gly) + 6 His-tRNA(His) + 43 Ile-tRNA(Ile) + 58 Leu-tRNA(Leu) + 24 Lys-tRNA(Lys) + 15 Met-tRNA(Met) + 39 Phe-tRNA(Phe) + 14 Pro-tRNA(Pro) + 34 Ser-tRNA(Ser) + 28 Thr-tRNA(Thr) + 5 Trp-tRNA(Trp) + 12 Tyr-tRNA(Tyr) + 32 Val-tRNA(Val) => 1838 H+ + 1838 phosphate + 919 ADP + 919 GDP + 30 tRNA(Ala) + 12 tRNA(Arg) + 20 tRNA(Asn) + 15 tRNA(Asp) + 7 tRNA(Cys) + 13 tRNA(Gln) + 10 tRNA(Glu) + 42 tRNA(Gly) + 6 tRNA(His) + 43 tRNA(Ile) + 58 tRNA(Leu) + 24 tRNA(Lys) + 15 tRNA(Met) + 39 tRNA(Phe) + 14 tRNA(Pro) + 34 tRNA(Ser) + 28 tRNA(Thr) + 5 tRNA(Trp) + 12 tRNA(Tyr) + 32 tRNA(Val) + YCL069W_peptide  (cytoplasm)

18483. r_YCR005C_peptide_translation
   1846 H2O + 923 ATP + 923 GTP + 32 Ala-tRNA(Ala) + 18 Arg-tRNA(Arg) + 18 Asn-tRNA(Asn) + 28 Asp-tRNA(Asp) + 17 Gln-tRNA(Gln) + 30 Glu-tRNA(Glu) + 32 Gly-tRNA(Gly) + 13 His-tRNA(His) + 21 Ile-tRNA(Ile) + 53 Leu-tRNA(Leu) + 32 Lys-tRNA(Lys) + 9 Met-tRNA(Met) + 16 Phe-tRNA(Phe) + 22 Pro-tRNA(Pro) + 42 Ser-tRNA(Ser) + 18 Thr-tRNA(Thr) + 6 Trp-tRNA(Trp) + 22 Tyr-tRNA(Tyr) + 32 Val-tRNA(Val) => 1846 H+ + 1846 phosphate + 923 ADP + 923 GDP + 32 tRNA(Ala) + 18 tRNA(Arg) + 18 tRNA(Asn) + 28 tRNA(Asp) + 17 tRNA(Gln) + 30 tRNA(Glu) + 32 tRNA(Gly) + 13 tRNA(His) + 21 tRNA(Ile) + 53 tRNA(Leu) + 32 tRNA(Lys) + 9 tRNA(Met) + 16 tRNA(Phe) + 22 tRNA(Pro) + 42 tRNA(Ser) + 18 tRNA(Thr) + 6 tRNA(Trp) + 22 tRNA(Tyr) + 32 tRNA(Val) + YCR005C_peptide  (cytoplasm)

18484. r_YCR010C_peptide_translation
   1138 H2O + 569 ATP + 569 GTP + 30 Ala-tRNA(Ala) + 7 Arg-tRNA(Arg) + 17 Asn-tRNA(Asn) + 10 Asp-tRNA(Asp) + 3 Cys-tRNA(Cys) + 6 Gln-tRNA(Gln) + 11 Glu-tRNA(Glu) + 30 Gly-tRNA(Gly) + 4 His-tRNA(His) + 14 Ile-tRNA(Ile) + 33 Leu-tRNA(Leu) + 7 Lys-tRNA(Lys) + 6 Met-tRNA(Met) + 23 Phe-tRNA(Phe) + 12 Pro-tRNA(Pro) + 16 Ser-tRNA(Ser) + 17 Thr-tRNA(Thr) + 5 Trp-tRNA(Trp) + 14 Tyr-tRNA(Tyr) + 19 Val-tRNA(Val) => 1138 H+ + 1138 phosphate + 569 ADP + 569 GDP + 30 tRNA(Ala) + 7 tRNA(Arg) + 17 tRNA(Asn) + 10 tRNA(Asp) + 3 tRNA(Cys) + 6 tRNA(Gln) + 11 tRNA(Glu) + 30 tRNA(Gly) + 4 tRNA(His) + 14 tRNA(Ile) + 33 tRNA(Leu) + 7 tRNA(Lys) + 6 tRNA(Met) + 23 tRNA(Phe) + 12 tRNA(Pro) + 16 tRNA(Ser) + 17 tRNA(Thr) + 5 tRNA(Trp) + 14 tRNA(Tyr) + 19 tRNA(Val) + YCR010C_peptide  (cytoplasm)

18485. r_YCR011C_peptide_translation
   4202 H2O + 2101 ATP + 2101 GTP + 42 Ala-tRNA(Ala) + 39 Arg-tRNA(Arg) + 64 Asn-tRNA(Asn) + 65 Asp-tRNA(Asp) + 33 Cys-tRNA(Cys) + 29 Gln-tRNA(Gln) + 61 Glu-tRNA(Glu) + 73 Gly-tRNA(Gly) + 10 His-tRNA(His) + 82 Ile-tRNA(Ile) + 123 Leu-tRNA(Leu) + 59 Lys-tRNA(Lys) + 18 Met-tRNA(Met) + 63 Phe-tRNA(Phe) + 38 Pro-tRNA(Pro) + 88 Ser-tRNA(Ser) + 58 Thr-tRNA(Thr) + 5 Trp-tRNA(Trp) + 39 Tyr-tRNA(Tyr) + 61 Val-tRNA(Val) => 4202 H+ + 4202 phosphate + 2101 ADP + 2101 GDP + 42 tRNA(Ala) + 39 tRNA(Arg) + 64 tRNA(Asn) + 65 tRNA(Asp) + 33 tRNA(Cys) + 29 tRNA(Gln) + 61 tRNA(Glu) + 73 tRNA(Gly) + 10 tRNA(His) + 82 tRNA(Ile) + 123 tRNA(Leu) + 59 tRNA(Lys) + 18 tRNA(Met) + 63 tRNA(Phe) + 38 tRNA(Pro) + 88 tRNA(Ser) + 58 tRNA(Thr) + 5 tRNA(Trp) + 39 tRNA(Tyr) + 61 tRNA(Val) + YCR011C_peptide  (cytoplasm)

18486. r_YCR012W_peptide_translation
   1670 H2O + 835 ATP + 835 GTP + 43 Ala-tRNA(Ala) + 13 Arg-tRNA(Arg) + 14 Asn-tRNA(Asn) + 26 Asp-tRNA(Asp) + Cys-tRNA(Cys) + 8 Gln-tRNA(Gln) + 29 Glu-tRNA(Glu) + 37 Gly-tRNA(Gly) + 8 His-tRNA(His) + 23 Ile-tRNA(Ile) + 41 Leu-tRNA(Leu) + 42 Lys-tRNA(Lys) + 5 Met-tRNA(Met) + 19 Phe-tRNA(Phe) + 17 Pro-tRNA(Pro) + 26 Ser-tRNA(Ser) + 18 Thr-tRNA(Thr) + 2 Trp-tRNA(Trp) + 7 Tyr-tRNA(Tyr) + 38 Val-tRNA(Val) => 1670 H+ + 1670 phosphate + 835 ADP + 835 GDP + 43 tRNA(Ala) + 13 tRNA(Arg) + 14 tRNA(Asn) + 26 tRNA(Asp) + tRNA(Cys) + 8 tRNA(Gln) + 29 tRNA(Glu) + 37 tRNA(Gly) + 8 tRNA(His) + 23 tRNA(Ile) + 41 tRNA(Leu) + 42 tRNA(Lys) + 5 tRNA(Met) + 19 tRNA(Phe) + 17 tRNA(Pro) + 26 tRNA(Ser) + 18 tRNA(Thr) + 2 tRNA(Trp) + 7 tRNA(Tyr) + 38 tRNA(Val) + YCR012W_peptide  (cytoplasm)

18487. r_YCR024C_peptide_translation
   1974 H2O + 987 ATP + 987 GTP + 17 Ala-tRNA(Ala) + 23 Arg-tRNA(Arg) + 24 Asn-tRNA(Asn) + 18 Asp-tRNA(Asp) + 8 Cys-tRNA(Cys) + 23 Gln-tRNA(Gln) + 33 Glu-tRNA(Glu) + 24 Gly-tRNA(Gly) + 14 His-tRNA(His) + 31 Ile-tRNA(Ile) + 51 Leu-tRNA(Leu) + 34 Lys-tRNA(Lys) + 9 Met-tRNA(Met) + 30 Phe-tRNA(Phe) + 25 Pro-tRNA(Pro) + 44 Ser-tRNA(Ser) + 35 Thr-tRNA(Thr) + 8 Trp-tRNA(Trp) + 20 Tyr-tRNA(Tyr) + 22 Val-tRNA(Val) => 1974 H+ + 1974 phosphate + 987 ADP + 987 GDP + 17 tRNA(Ala) + 23 tRNA(Arg) + 24 tRNA(Asn) + 18 tRNA(Asp) + 8 tRNA(Cys) + 23 tRNA(Gln) + 33 tRNA(Glu) + 24 tRNA(Gly) + 14 tRNA(His) + 31 tRNA(Ile) + 51 tRNA(Leu) + 34 tRNA(Lys) + 9 tRNA(Met) + 30 tRNA(Phe) + 25 tRNA(Pro) + 44 tRNA(Ser) + 35 tRNA(Thr) + 8 tRNA(Trp) + 20 tRNA(Tyr) + 22 tRNA(Val) + YCR024C_peptide  (cytoplasm)

18488. r_YCR024C_A_peptide_translation
   166 H2O + 83 ATP + 83 GTP + 4 Ala-tRNA(Ala) + 4 Arg-tRNA(Arg) + Cys-tRNA(Cys) + 3 Gln-tRNA(Gln) + 4 Gly-tRNA(Gly) + 7 Ile-tRNA(Ile) + 5 Leu-tRNA(Leu) + Lys-tRNA(Lys) + 2 Met-tRNA(Met) + 2 Phe-tRNA(Phe) + Pro-tRNA(Pro) + 2 Thr-tRNA(Thr) + Trp-tRNA(Trp) + Tyr-tRNA(Tyr) + 3 Val-tRNA(Val) => 166 H+ + 166 phosphate + 83 ADP + 83 GDP + 4 tRNA(Ala) + 4 tRNA(Arg) + tRNA(Cys) + 3 tRNA(Gln) + 4 tRNA(Gly) + 7 tRNA(Ile) + 5 tRNA(Leu) + tRNA(Lys) + 2 tRNA(Met) + 2 tRNA(Phe) + tRNA(Pro) + 2 tRNA(Thr) + tRNA(Trp) + tRNA(Tyr) + 3 tRNA(Val) + YCR024C_A_peptide  (cytoplasm)

18489. r_YCR028C_peptide_translation
   2054 H2O + 1027 ATP + 1027 GTP + 35 Ala-tRNA(Ala) + 25 Arg-tRNA(Arg) + 25 Asn-tRNA(Asn) + 23 Asp-tRNA(Asp) + 9 Cys-tRNA(Cys) + 15 Gln-tRNA(Gln) + 23 Glu-tRNA(Glu) + 31 Gly-tRNA(Gly) + 10 His-tRNA(His) + 37 Ile-tRNA(Ile) + 47 Leu-tRNA(Leu) + 20 Lys-tRNA(Lys) + 21 Met-tRNA(Met) + 37 Phe-tRNA(Phe) + 17 Pro-tRNA(Pro) + 45 Ser-tRNA(Ser) + 21 Thr-tRNA(Thr) + 16 Trp-tRNA(Trp) + 16 Tyr-tRNA(Tyr) + 40 Val-tRNA(Val) => 2054 H+ + 2054 phosphate + 1027 ADP + 1027 GDP + 35 tRNA(Ala) + 25 tRNA(Arg) + 25 tRNA(Asn) + 23 tRNA(Asp) + 9 tRNA(Cys) + 15 tRNA(Gln) + 23 tRNA(Glu) + 31 tRNA(Gly) + 10 tRNA(His) + 37 tRNA(Ile) + 47 tRNA(Leu) + 20 tRNA(Lys) + 21 tRNA(Met) + 37 tRNA(Phe) + 17 tRNA(Pro) + 45 tRNA(Ser) + 21 tRNA(Thr) + 16 tRNA(Trp) + 16 tRNA(Tyr) + 40 tRNA(Val) + YCR028C_peptide  (cytoplasm)

18490. r_YCR034W_peptide_translation
   1394 H2O + 697 ATP + 697 GTP + 19 Ala-tRNA(Ala) + 14 Arg-tRNA(Arg) + 12 Asn-tRNA(Asn) + 7 Asp-tRNA(Asp) + 5 Cys-tRNA(Cys) + 12 Gln-tRNA(Gln) + 9 Glu-tRNA(Glu) + 18 Gly-tRNA(Gly) + 13 His-tRNA(His) + 24 Ile-tRNA(Ile) + 43 Leu-tRNA(Leu) + 17 Lys-tRNA(Lys) + 6 Met-tRNA(Met) + 26 Phe-tRNA(Phe) + 19 Pro-tRNA(Pro) + 18 Ser-tRNA(Ser) + 24 Thr-tRNA(Thr) + 7 Trp-tRNA(Trp) + 22 Tyr-tRNA(Tyr) + 33 Val-tRNA(Val) => 1394 H+ + 1394 phosphate + 697 ADP + 697 GDP + 19 tRNA(Ala) + 14 tRNA(Arg) + 12 tRNA(Asn) + 7 tRNA(Asp) + 5 tRNA(Cys) + 12 tRNA(Gln) + 9 tRNA(Glu) + 18 tRNA(Gly) + 13 tRNA(His) + 24 tRNA(Ile) + 43 tRNA(Leu) + 17 tRNA(Lys) + 6 tRNA(Met) + 26 tRNA(Phe) + 19 tRNA(Pro) + 18 tRNA(Ser) + 24 tRNA(Thr) + 7 tRNA(Trp) + 22 tRNA(Tyr) + 33 tRNA(Val) + YCR034W_peptide  (cytoplasm)

18491. r_YCR036W_peptide_translation
   1338 H2O + 669 ATP + 669 GTP + 18 Ala-tRNA(Ala) + 12 Arg-tRNA(Arg) + 17 Asn-tRNA(Asn) + 18 Asp-tRNA(Asp) + 4 Cys-tRNA(Cys) + 13 Gln-tRNA(Gln) + 28 Glu-tRNA(Glu) + 29 Gly-tRNA(Gly) + 6 His-tRNA(His) + 26 Ile-tRNA(Ile) + 30 Leu-tRNA(Leu) + 23 Lys-tRNA(Lys) + 7 Met-tRNA(Met) + 14 Phe-tRNA(Phe) + 13 Pro-tRNA(Pro) + 18 Ser-tRNA(Ser) + 22 Thr-tRNA(Thr) + 2 Trp-tRNA(Trp) + 10 Tyr-tRNA(Tyr) + 24 Val-tRNA(Val) => 1338 H+ + 1338 phosphate + 669 ADP + 669 GDP + 18 tRNA(Ala) + 12 tRNA(Arg) + 17 tRNA(Asn) + 18 tRNA(Asp) + 4 tRNA(Cys) + 13 tRNA(Gln) + 28 tRNA(Glu) + 29 tRNA(Gly) + 6 tRNA(His) + 26 tRNA(Ile) + 30 tRNA(Leu) + 23 tRNA(Lys) + 7 tRNA(Met) + 14 tRNA(Phe) + 13 tRNA(Pro) + 18 tRNA(Ser) + 22 tRNA(Thr) + 2 tRNA(Trp) + 10 tRNA(Tyr) + 24 tRNA(Val) + YCR036W_peptide  (cytoplasm)

18492. r_YCR037C_peptide_translation
   3698 H2O + 1849 ATP + 1849 GTP + 58 Ala-tRNA(Ala) + 25 Arg-tRNA(Arg) + 41 Asn-tRNA(Asn) + 46 Asp-tRNA(Asp) + 11 Cys-tRNA(Cys) + 27 Gln-tRNA(Gln) + 53 Glu-tRNA(Glu) + 56 Gly-tRNA(Gly) + 13 His-tRNA(His) + 77 Ile-tRNA(Ile) + 106 Leu-tRNA(Leu) + 65 Lys-tRNA(Lys) + 26 Met-tRNA(Met) + 54 Phe-tRNA(Phe) + 36 Pro-tRNA(Pro) + 85 Ser-tRNA(Ser) + 58 Thr-tRNA(Thr) + 12 Trp-tRNA(Trp) + 22 Tyr-tRNA(Tyr) + 53 Val-tRNA(Val) => 3698 H+ + 3698 phosphate + 1849 ADP + 1849 GDP + 58 tRNA(Ala) + 25 tRNA(Arg) + 41 tRNA(Asn) + 46 tRNA(Asp) + 11 tRNA(Cys) + 27 tRNA(Gln) + 53 tRNA(Glu) + 56 tRNA(Gly) + 13 tRNA(His) + 77 tRNA(Ile) + 106 tRNA(Leu) + 65 tRNA(Lys) + 26 tRNA(Met) + 54 tRNA(Phe) + 36 tRNA(Pro) + 85 tRNA(Ser) + 58 tRNA(Thr) + 12 tRNA(Trp) + 22 tRNA(Tyr) + 53 tRNA(Val) + YCR037C_peptide  (cytoplasm)

18493. r_YCR048W_peptide_translation
   2446 H2O + 1223 ATP + 1223 GTP + 33 Ala-tRNA(Ala) + 27 Arg-tRNA(Arg) + 22 Asn-tRNA(Asn) + 22 Asp-tRNA(Asp) + 12 Cys-tRNA(Cys) + 22 Gln-tRNA(Gln) + 34 Glu-tRNA(Glu) + 19 Gly-tRNA(Gly) + 15 His-tRNA(His) + 30 Ile-tRNA(Ile) + 57 Leu-tRNA(Leu) + 35 Lys-tRNA(Lys) + 22 Met-tRNA(Met) + 59 Phe-tRNA(Phe) + 23 Pro-tRNA(Pro) + 46 Ser-tRNA(Ser) + 44 Thr-tRNA(Thr) + 16 Trp-tRNA(Trp) + 27 Tyr-tRNA(Tyr) + 46 Val-tRNA(Val) => 2446 H+ + 2446 phosphate + 1223 ADP + 1223 GDP + 33 tRNA(Ala) + 27 tRNA(Arg) + 22 tRNA(Asn) + 22 tRNA(Asp) + 12 tRNA(Cys) + 22 tRNA(Gln) + 34 tRNA(Glu) + 19 tRNA(Gly) + 15 tRNA(His) + 30 tRNA(Ile) + 57 tRNA(Leu) + 35 tRNA(Lys) + 22 tRNA(Met) + 59 tRNA(Phe) + 23 tRNA(Pro) + 46 tRNA(Ser) + 44 tRNA(Thr) + 16 tRNA(Trp) + 27 tRNA(Tyr) + 46 tRNA(Val) + YCR048W_peptide  (cytoplasm)

18494. r_YCR053W_peptide_translation
   2062 H2O + 1031 ATP + 1031 GTP + 41 Ala-tRNA(Ala) + 16 Arg-tRNA(Arg) + 29 Asn-tRNA(Asn) + 32 Asp-tRNA(Asp) + 2 Cys-tRNA(Cys) + 19 Gln-tRNA(Gln) + 36 Glu-tRNA(Glu) + 28 Gly-tRNA(Gly) + 6 His-tRNA(His) + 36 Ile-tRNA(Ile) + 46 Leu-tRNA(Leu) + 43 Lys-tRNA(Lys) + 8 Met-tRNA(Met) + 30 Phe-tRNA(Phe) + 19 Pro-tRNA(Pro) + 40 Ser-tRNA(Ser) + 31 Thr-tRNA(Thr) + 4 Trp-tRNA(Trp) + 18 Tyr-tRNA(Tyr) + 31 Val-tRNA(Val) => 2062 H+ + 2062 phosphate + 1031 ADP + 1031 GDP + 41 tRNA(Ala) + 16 tRNA(Arg) + 29 tRNA(Asn) + 32 tRNA(Asp) + 2 tRNA(Cys) + 19 tRNA(Gln) + 36 tRNA(Glu) + 28 tRNA(Gly) + 6 tRNA(His) + 36 tRNA(Ile) + 46 tRNA(Leu) + 43 tRNA(Lys) + 8 tRNA(Met) + 30 tRNA(Phe) + 19 tRNA(Pro) + 40 tRNA(Ser) + 31 tRNA(Thr) + 4 tRNA(Trp) + 18 tRNA(Tyr) + 31 tRNA(Val) + YCR053W_peptide  (cytoplasm)

18495. r_YCR068W_peptide_translation
   2086 H2O + 1043 ATP + 1043 GTP + 31 Ala-tRNA(Ala) + 27 Arg-tRNA(Arg) + 19 Asn-tRNA(Asn) + 29 Asp-tRNA(Asp) + 18 Cys-tRNA(Cys) + 9 Gln-tRNA(Gln) + 38 Glu-tRNA(Glu) + 38 Gly-tRNA(Gly) + 15 His-tRNA(His) + 23 Ile-tRNA(Ile) + 43 Leu-tRNA(Leu) + 22 Lys-tRNA(Lys) + 14 Met-tRNA(Met) + 20 Phe-tRNA(Phe) + 26 Pro-tRNA(Pro) + 40 Ser-tRNA(Ser) + 41 Thr-tRNA(Thr) + 12 Trp-tRNA(Trp) + 23 Tyr-tRNA(Tyr) + 33 Val-tRNA(Val) => 2086 H+ + 2086 phosphate + 1043 ADP + 1043 GDP + 31 tRNA(Ala) + 27 tRNA(Arg) + 19 tRNA(Asn) + 29 tRNA(Asp) + 18 tRNA(Cys) + 9 tRNA(Gln) + 38 tRNA(Glu) + 38 tRNA(Gly) + 15 tRNA(His) + 23 tRNA(Ile) + 43 tRNA(Leu) + 22 tRNA(Lys) + 14 tRNA(Met) + 20 tRNA(Phe) + 26 tRNA(Pro) + 40 tRNA(Ser) + 41 tRNA(Thr) + 12 tRNA(Trp) + 23 tRNA(Tyr) + 33 tRNA(Val) + YCR068W_peptide  (cytoplasm)

18496. r_YCR075C_peptide_translation
   1046 H2O + 523 ATP + 523 GTP + 10 Ala-tRNA(Ala) + 10 Arg-tRNA(Arg) + 12 Asn-tRNA(Asn) + 12 Asp-tRNA(Asp) + 5 Cys-tRNA(Cys) + 10 Gln-tRNA(Gln) + 2 Glu-tRNA(Glu) + 15 Gly-tRNA(Gly) + 6 His-tRNA(His) + 20 Ile-tRNA(Ile) + 33 Leu-tRNA(Leu) + 9 Lys-tRNA(Lys) + 13 Met-tRNA(Met) + 17 Phe-tRNA(Phe) + 8 Pro-tRNA(Pro) + 24 Ser-tRNA(Ser) + 14 Thr-tRNA(Thr) + 10 Trp-tRNA(Trp) + 14 Tyr-tRNA(Tyr) + 17 Val-tRNA(Val) => 1046 H+ + 1046 phosphate + 523 ADP + 523 GDP + 10 tRNA(Ala) + 10 tRNA(Arg) + 12 tRNA(Asn) + 12 tRNA(Asp) + 5 tRNA(Cys) + 10 tRNA(Gln) + 2 tRNA(Glu) + 15 tRNA(Gly) + 6 tRNA(His) + 20 tRNA(Ile) + 33 tRNA(Leu) + 9 tRNA(Lys) + 13 tRNA(Met) + 17 tRNA(Phe) + 8 tRNA(Pro) + 24 tRNA(Ser) + 14 tRNA(Thr) + 10 tRNA(Trp) + 14 tRNA(Tyr) + 17 tRNA(Val) + YCR075C_peptide  (cytoplasm)

18497. r_YCR083W_peptide_translation
   514 H2O + 257 ATP + 257 GTP + 7 Ala-tRNA(Ala) + 5 Arg-tRNA(Arg) + 4 Asn-tRNA(Asn) + 8 Asp-tRNA(Asp) + 4 Cys-tRNA(Cys) + 5 Gln-tRNA(Gln) + 5 Glu-tRNA(Glu) + 6 Gly-tRNA(Gly) + His-tRNA(His) + 10 Ile-tRNA(Ile) + 12 Leu-tRNA(Leu) + 13 Lys-tRNA(Lys) + 7 Met-tRNA(Met) + 6 Phe-tRNA(Phe) + 8 Pro-tRNA(Pro) + 5 Ser-tRNA(Ser) + 9 Thr-tRNA(Thr) + Trp-tRNA(Trp) + 4 Tyr-tRNA(Tyr) + 8 Val-tRNA(Val) => 514 H+ + 514 phosphate + 257 ADP + 257 GDP + 7 tRNA(Ala) + 5 tRNA(Arg) + 4 tRNA(Asn) + 8 tRNA(Asp) + 4 tRNA(Cys) + 5 tRNA(Gln) + 5 tRNA(Glu) + 6 tRNA(Gly) + tRNA(His) + 10 tRNA(Ile) + 12 tRNA(Leu) + 13 tRNA(Lys) + 7 tRNA(Met) + 6 tRNA(Phe) + 8 tRNA(Pro) + 5 tRNA(Ser) + 9 tRNA(Thr) + tRNA(Trp) + 4 tRNA(Tyr) + 8 tRNA(Val) + YCR083W_peptide  (cytoplasm)

18498. r_YCR098C_peptide_translation
   2078 H2O + 1039 ATP + 1039 GTP + 36 Ala-tRNA(Ala) + 20 Arg-tRNA(Arg) + 24 Asn-tRNA(Asn) + 18 Asp-tRNA(Asp) + 9 Cys-tRNA(Cys) + 7 Gln-tRNA(Gln) + 25 Glu-tRNA(Glu) + 48 Gly-tRNA(Gly) + 4 His-tRNA(His) + 49 Ile-tRNA(Ile) + 38 Leu-tRNA(Leu) + 30 Lys-tRNA(Lys) + 18 Met-tRNA(Met) + 32 Phe-tRNA(Phe) + 13 Pro-tRNA(Pro) + 37 Ser-tRNA(Ser) + 37 Thr-tRNA(Thr) + 10 Trp-tRNA(Trp) + 22 Tyr-tRNA(Tyr) + 42 Val-tRNA(Val) => 2078 H+ + 2078 phosphate + 1039 ADP + 1039 GDP + 36 tRNA(Ala) + 20 tRNA(Arg) + 24 tRNA(Asn) + 18 tRNA(Asp) + 9 tRNA(Cys) + 7 tRNA(Gln) + 25 tRNA(Glu) + 48 tRNA(Gly) + 4 tRNA(His) + 49 tRNA(Ile) + 38 tRNA(Leu) + 30 tRNA(Lys) + 18 tRNA(Met) + 32 tRNA(Phe) + 13 tRNA(Pro) + 37 tRNA(Ser) + 37 tRNA(Thr) + 10 tRNA(Trp) + 22 tRNA(Tyr) + 42 tRNA(Val) + YCR098C_peptide  (cytoplasm)

18499. r_YCR105W_peptide_translation
   1450 H2O + 725 ATP + 725 GTP + 21 Ala-tRNA(Ala) + 11 Arg-tRNA(Arg) + 11 Asn-tRNA(Asn) + 18 Asp-tRNA(Asp) + 10 Cys-tRNA(Cys) + 8 Gln-tRNA(Gln) + 23 Glu-tRNA(Glu) + 39 Gly-tRNA(Gly) + 14 His-tRNA(His) + 29 Ile-tRNA(Ile) + 28 Leu-tRNA(Leu) + 29 Lys-tRNA(Lys) + 10 Met-tRNA(Met) + 13 Phe-tRNA(Phe) + 16 Pro-tRNA(Pro) + 29 Ser-tRNA(Ser) + 8 Thr-tRNA(Thr) + 5 Trp-tRNA(Trp) + 9 Tyr-tRNA(Tyr) + 31 Val-tRNA(Val) => 1450 H+ + 1450 phosphate + 725 ADP + 725 GDP + 21 tRNA(Ala) + 11 tRNA(Arg) + 11 tRNA(Asn) + 18 tRNA(Asp) + 10 tRNA(Cys) + 8 tRNA(Gln) + 23 tRNA(Glu) + 39 tRNA(Gly) + 14 tRNA(His) + 29 tRNA(Ile) + 28 tRNA(Leu) + 29 tRNA(Lys) + 10 tRNA(Met) + 13 tRNA(Phe) + 16 tRNA(Pro) + 29 tRNA(Ser) + 8 tRNA(Thr) + 5 tRNA(Trp) + 9 tRNA(Tyr) + 31 tRNA(Val) + YCR105W_peptide  (cytoplasm)

18500. r_YCR107W_peptide_translation
   1458 H2O + 729 ATP + 729 GTP + 29 Ala-tRNA(Ala) + 18 Arg-tRNA(Arg) + 21 Asn-tRNA(Asn) + 21 Asp-tRNA(Asp) + 2 Cys-tRNA(Cys) + 11 Gln-tRNA(Gln) + 25 Glu-tRNA(Glu) + 25 Gly-tRNA(Gly) + 6 His-tRNA(His) + 29 Ile-tRNA(Ile) + 26 Leu-tRNA(Leu) + 26 Lys-tRNA(Lys) + 9 Met-tRNA(Met) + 17 Phe-tRNA(Phe) + 9 Pro-tRNA(Pro) + 34 Ser-tRNA(Ser) + 14 Thr-tRNA(Thr) + 8 Trp-tRNA(Trp) + 14 Tyr-tRNA(Tyr) + 20 Val-tRNA(Val) => 1458 H+ + 1458 phosphate + 729 ADP + 729 GDP + 29 tRNA(Ala) + 18 tRNA(Arg) + 21 tRNA(Asn) + 21 tRNA(Asp) + 2 tRNA(Cys) + 11 tRNA(Gln) + 25 tRNA(Glu) + 25 tRNA(Gly) + 6 tRNA(His) + 29 tRNA(Ile) + 26 tRNA(Leu) + 26 tRNA(Lys) + 9 tRNA(Met) + 17 tRNA(Phe) + 9 tRNA(Pro) + 34 tRNA(Ser) + 14 tRNA(Thr) + 8 tRNA(Trp) + 14 tRNA(Tyr) + 20 tRNA(Val) + YCR107W_peptide  (cytoplasm)

18501. r_YDL004W_peptide_translation
   646 H2O + 323 ATP + 323 GTP + 20 Ala-tRNA(Ala) + 5 Arg-tRNA(Arg) + 8 Asn-tRNA(Asn) + 2 Asp-tRNA(Asp) + Cys-tRNA(Cys) + 8 Gln-tRNA(Gln) + 14 Glu-tRNA(Glu) + 9 Gly-tRNA(Gly) + 2 His-tRNA(His) + 7 Ile-tRNA(Ile) + 17 Leu-tRNA(Leu) + 10 Lys-tRNA(Lys) + 3 Met-tRNA(Met) + 7 Phe-tRNA(Phe) + 6 Pro-tRNA(Pro) + 20 Ser-tRNA(Ser) + 5 Thr-tRNA(Thr) + 2 Tyr-tRNA(Tyr) + 15 Val-tRNA(Val) => 646 H+ + 646 phosphate + 323 ADP + 323 GDP + 20 tRNA(Ala) + 5 tRNA(Arg) + 8 tRNA(Asn) + 2 tRNA(Asp) + tRNA(Cys) + 8 tRNA(Gln) + 14 tRNA(Glu) + 9 tRNA(Gly) + 2 tRNA(His) + 7 tRNA(Ile) + 17 tRNA(Leu) + 10 tRNA(Lys) + 3 tRNA(Met) + 7 tRNA(Phe) + 6 tRNA(Pro) + 20 tRNA(Ser) + 5 tRNA(Thr) + 2 tRNA(Tyr) + 15 tRNA(Val) + YDL004W_peptide  (cytoplasm)

18502. r_YDL015C_peptide_translation
   1246 H2O + 623 ATP + 623 GTP + 13 Ala-tRNA(Ala) + 12 Arg-tRNA(Arg) + 15 Asn-tRNA(Asn) + 12 Asp-tRNA(Asp) + 3 Cys-tRNA(Cys) + 8 Gln-tRNA(Gln) + 10 Glu-tRNA(Glu) + 14 Gly-tRNA(Gly) + 9 His-tRNA(His) + 19 Ile-tRNA(Ile) + 36 Leu-tRNA(Leu) + 25 Lys-tRNA(Lys) + 5 Met-tRNA(Met) + 34 Phe-tRNA(Phe) + 12 Pro-tRNA(Pro) + 23 Ser-tRNA(Ser) + 14 Thr-tRNA(Thr) + 9 Trp-tRNA(Trp) + 19 Tyr-tRNA(Tyr) + 19 Val-tRNA(Val) => 1246 H+ + 1246 phosphate + 623 ADP + 623 GDP + 13 tRNA(Ala) + 12 tRNA(Arg) + 15 tRNA(Asn) + 12 tRNA(Asp) + 3 tRNA(Cys) + 8 tRNA(Gln) + 10 tRNA(Glu) + 14 tRNA(Gly) + 9 tRNA(His) + 19 tRNA(Ile) + 36 tRNA(Leu) + 25 tRNA(Lys) + 5 tRNA(Met) + 34 tRNA(Phe) + 12 tRNA(Pro) + 23 tRNA(Ser) + 14 tRNA(Thr) + 9 tRNA(Trp) + 19 tRNA(Tyr) + 19 tRNA(Val) + YDL015C_peptide  (cytoplasm)

18503. r_YDL022W_peptide_translation
   1570 H2O + 785 ATP + 785 GTP + 32 Ala-tRNA(Ala) + 13 Arg-tRNA(Arg) + 19 Asn-tRNA(Asn) + 17 Asp-tRNA(Asp) + 10 Cys-tRNA(Cys) + 13 Gln-tRNA(Gln) + 33 Glu-tRNA(Glu) + 34 Gly-tRNA(Gly) + 12 His-tRNA(His) + 27 Ile-tRNA(Ile) + 32 Leu-tRNA(Leu) + 22 Lys-tRNA(Lys) + 7 Met-tRNA(Met) + 15 Phe-tRNA(Phe) + 14 Pro-tRNA(Pro) + 24 Ser-tRNA(Ser) + 17 Thr-tRNA(Thr) + 6 Trp-tRNA(Trp) + 10 Tyr-tRNA(Tyr) + 35 Val-tRNA(Val) => 1570 H+ + 1570 phosphate + 785 ADP + 785 GDP + 32 tRNA(Ala) + 13 tRNA(Arg) + 19 tRNA(Asn) + 17 tRNA(Asp) + 10 tRNA(Cys) + 13 tRNA(Gln) + 33 tRNA(Glu) + 34 tRNA(Gly) + 12 tRNA(His) + 27 tRNA(Ile) + 32 tRNA(Leu) + 22 tRNA(Lys) + 7 tRNA(Met) + 15 tRNA(Phe) + 14 tRNA(Pro) + 24 tRNA(Ser) + 17 tRNA(Thr) + 6 tRNA(Trp) + 10 tRNA(Tyr) + 35 tRNA(Val) + YDL022W_peptide  (cytoplasm)

18504. r_YDL024C_peptide_translation
   1878 H2O + 939 ATP + 939 GTP + 31 Ala-tRNA(Ala) + 20 Arg-tRNA(Arg) + 35 Asn-tRNA(Asn) + 26 Asp-tRNA(Asp) + 10 Cys-tRNA(Cys) + 12 Gln-tRNA(Gln) + 28 Glu-tRNA(Glu) + 27 Gly-tRNA(Gly) + 8 His-tRNA(His) + 27 Ile-tRNA(Ile) + 42 Leu-tRNA(Leu) + 23 Lys-tRNA(Lys) + 7 Met-tRNA(Met) + 27 Phe-tRNA(Phe) + 17 Pro-tRNA(Pro) + 46 Ser-tRNA(Ser) + 28 Thr-tRNA(Thr) + 7 Trp-tRNA(Trp) + 29 Tyr-tRNA(Tyr) + 19 Val-tRNA(Val) => 1878 H+ + 1878 phosphate + 939 ADP + 939 GDP + 31 tRNA(Ala) + 20 tRNA(Arg) + 35 tRNA(Asn) + 26 tRNA(Asp) + 10 tRNA(Cys) + 12 tRNA(Gln) + 28 tRNA(Glu) + 27 tRNA(Gly) + 8 tRNA(His) + 27 tRNA(Ile) + 42 tRNA(Leu) + 23 tRNA(Lys) + 7 tRNA(Met) + 27 tRNA(Phe) + 17 tRNA(Pro) + 46 tRNA(Ser) + 28 tRNA(Thr) + 7 tRNA(Trp) + 29 tRNA(Tyr) + 19 tRNA(Val) + YDL024C_peptide  (cytoplasm)

18505. r_YDL040C_peptide_translation
   3422 H2O + 1711 ATP + 1711 GTP + 61 Ala-tRNA(Ala) + 37 Arg-tRNA(Arg) + 47 Asn-tRNA(Asn) + 59 Asp-tRNA(Asp) + 8 Cys-tRNA(Cys) + 36 Gln-tRNA(Gln) + 60 Glu-tRNA(Glu) + 34 Gly-tRNA(Gly) + 12 His-tRNA(His) + 44 Ile-tRNA(Ile) + 99 Leu-tRNA(Leu) + 96 Lys-tRNA(Lys) + 17 Met-tRNA(Met) + 41 Phe-tRNA(Phe) + 29 Pro-tRNA(Pro) + 58 Ser-tRNA(Ser) + 29 Thr-tRNA(Thr) + 8 Trp-tRNA(Trp) + 47 Tyr-tRNA(Tyr) + 33 Val-tRNA(Val) => 3422 H+ + 3422 phosphate + 1711 ADP + 1711 GDP + 61 tRNA(Ala) + 37 tRNA(Arg) + 47 tRNA(Asn) + 59 tRNA(Asp) + 8 tRNA(Cys) + 36 tRNA(Gln) + 60 tRNA(Glu) + 34 tRNA(Gly) + 12 tRNA(His) + 44 tRNA(Ile) + 99 tRNA(Leu) + 96 tRNA(Lys) + 17 tRNA(Met) + 41 tRNA(Phe) + 29 tRNA(Pro) + 58 tRNA(Ser) + 29 tRNA(Thr) + 8 tRNA(Trp) + 47 tRNA(Tyr) + 33 tRNA(Val) + YDL040C_peptide  (cytoplasm)

18506. r_YDL042C_peptide_translation
   2254 H2O + 1127 ATP + 1127 GTP + 29 Ala-tRNA(Ala) + 19 Arg-tRNA(Arg) + 35 Asn-tRNA(Asn) + 34 Asp-tRNA(Asp) + 11 Cys-tRNA(Cys) + 17 Gln-tRNA(Gln) + 26 Glu-tRNA(Glu) + 27 Gly-tRNA(Gly) + 17 His-tRNA(His) + 41 Ile-tRNA(Ile) + 53 Leu-tRNA(Leu) + 49 Lys-tRNA(Lys) + 14 Met-tRNA(Met) + 22 Phe-tRNA(Phe) + 35 Pro-tRNA(Pro) + 42 Ser-tRNA(Ser) + 30 Thr-tRNA(Thr) + 3 Trp-tRNA(Trp) + 22 Tyr-tRNA(Tyr) + 37 Val-tRNA(Val) => 2254 H+ + 2254 phosphate + 1127 ADP + 1127 GDP + 29 tRNA(Ala) + 19 tRNA(Arg) + 35 tRNA(Asn) + 34 tRNA(Asp) + 11 tRNA(Cys) + 17 tRNA(Gln) + 26 tRNA(Glu) + 27 tRNA(Gly) + 17 tRNA(His) + 41 tRNA(Ile) + 53 tRNA(Leu) + 49 tRNA(Lys) + 14 tRNA(Met) + 22 tRNA(Phe) + 35 tRNA(Pro) + 42 tRNA(Ser) + 30 tRNA(Thr) + 3 tRNA(Trp) + 22 tRNA(Tyr) + 37 tRNA(Val) + YDL042C_peptide  (cytoplasm)

18507. r_YDL045C_peptide_translation
   1230 H2O + 615 ATP + 615 GTP + 15 Ala-tRNA(Ala) + 15 Arg-tRNA(Arg) + 17 Asn-tRNA(Asn) + 16 Asp-tRNA(Asp) + 5 Cys-tRNA(Cys) + 14 Gln-tRNA(Gln) + 23 Glu-tRNA(Glu) + 15 Gly-tRNA(Gly) + 7 His-tRNA(His) + 24 Ile-tRNA(Ile) + 30 Leu-tRNA(Leu) + 13 Lys-tRNA(Lys) + 6 Met-tRNA(Met) + 20 Phe-tRNA(Phe) + 15 Pro-tRNA(Pro) + 27 Ser-tRNA(Ser) + 14 Thr-tRNA(Thr) + 7 Trp-tRNA(Trp) + 15 Tyr-tRNA(Tyr) + 9 Val-tRNA(Val) => 1230 H+ + 1230 phosphate + 615 ADP + 615 GDP + 15 tRNA(Ala) + 15 tRNA(Arg) + 17 tRNA(Asn) + 16 tRNA(Asp) + 5 tRNA(Cys) + 14 tRNA(Gln) + 23 tRNA(Glu) + 15 tRNA(Gly) + 7 tRNA(His) + 24 tRNA(Ile) + 30 tRNA(Leu) + 13 tRNA(Lys) + 6 tRNA(Met) + 20 tRNA(Phe) + 15 tRNA(Pro) + 27 tRNA(Ser) + 14 tRNA(Thr) + 7 tRNA(Trp) + 15 tRNA(Tyr) + 9 tRNA(Val) + YDL045C_peptide  (cytoplasm)

18508. r_YDL052C_peptide_translation
   1218 H2O + 609 ATP + 609 GTP + 18 Ala-tRNA(Ala) + 11 Arg-tRNA(Arg) + 14 Asn-tRNA(Asn) + 10 Asp-tRNA(Asp) + 5 Cys-tRNA(Cys) + 9 Gln-tRNA(Gln) + 13 Glu-tRNA(Glu) + 20 Gly-tRNA(Gly) + 7 His-tRNA(His) + 21 Ile-tRNA(Ile) + 30 Leu-tRNA(Leu) + 29 Lys-tRNA(Lys) + 11 Met-tRNA(Met) + 13 Phe-tRNA(Phe) + 15 Pro-tRNA(Pro) + 19 Ser-tRNA(Ser) + 18 Thr-tRNA(Thr) + 3 Trp-tRNA(Trp) + 11 Tyr-tRNA(Tyr) + 27 Val-tRNA(Val) => 1218 H+ + 1218 phosphate + 609 ADP + 609 GDP + 18 tRNA(Ala) + 11 tRNA(Arg) + 14 tRNA(Asn) + 10 tRNA(Asp) + 5 tRNA(Cys) + 9 tRNA(Gln) + 13 tRNA(Glu) + 20 tRNA(Gly) + 7 tRNA(His) + 21 tRNA(Ile) + 30 tRNA(Leu) + 29 tRNA(Lys) + 11 tRNA(Met) + 13 tRNA(Phe) + 15 tRNA(Pro) + 19 tRNA(Ser) + 18 tRNA(Thr) + 3 tRNA(Trp) + 11 tRNA(Tyr) + 27 tRNA(Val) + YDL052C_peptide  (cytoplasm)

18509. r_YDL055C_peptide_translation
   1450 H2O + 725 ATP + 725 GTP + 18 Ala-tRNA(Ala) + 10 Arg-tRNA(Arg) + 19 Asn-tRNA(Asn) + 19 Asp-tRNA(Asp) + 3 Cys-tRNA(Cys) + 5 Gln-tRNA(Gln) + 25 Glu-tRNA(Glu) + 30 Gly-tRNA(Gly) + 6 His-tRNA(His) + 30 Ile-tRNA(Ile) + 34 Leu-tRNA(Leu) + 30 Lys-tRNA(Lys) + 7 Met-tRNA(Met) + 12 Phe-tRNA(Phe) + 22 Pro-tRNA(Pro) + 17 Ser-tRNA(Ser) + 23 Thr-tRNA(Thr) + 3 Trp-tRNA(Trp) + 10 Tyr-tRNA(Tyr) + 39 Val-tRNA(Val) => 1450 H+ + 1450 phosphate + 725 ADP + 725 GDP + 18 tRNA(Ala) + 10 tRNA(Arg) + 19 tRNA(Asn) + 19 tRNA(Asp) + 3 tRNA(Cys) + 5 tRNA(Gln) + 25 tRNA(Glu) + 30 tRNA(Gly) + 6 tRNA(His) + 30 tRNA(Ile) + 34 tRNA(Leu) + 30 tRNA(Lys) + 7 tRNA(Met) + 12 tRNA(Phe) + 22 tRNA(Pro) + 17 tRNA(Ser) + 23 tRNA(Thr) + 3 tRNA(Trp) + 10 tRNA(Tyr) + 39 tRNA(Val) + YDL055C_peptide  (cytoplasm)

18510. r_YDL066W_peptide_translation
   1718 H2O + 859 ATP + 859 GTP + 30 Ala-tRNA(Ala) + 20 Arg-tRNA(Arg) + 13 Asn-tRNA(Asn) + 28 Asp-tRNA(Asp) + 3 Cys-tRNA(Cys) + 15 Gln-tRNA(Gln) + 27 Glu-tRNA(Glu) + 28 Gly-tRNA(Gly) + 8 His-tRNA(His) + 34 Ile-tRNA(Ile) + 37 Leu-tRNA(Leu) + 41 Lys-tRNA(Lys) + 12 Met-tRNA(Met) + 16 Phe-tRNA(Phe) + 16 Pro-tRNA(Pro) + 29 Ser-tRNA(Ser) + 29 Thr-tRNA(Thr) + 4 Trp-tRNA(Trp) + 17 Tyr-tRNA(Tyr) + 22 Val-tRNA(Val) => 1718 H+ + 1718 phosphate + 859 ADP + 859 GDP + 30 tRNA(Ala) + 20 tRNA(Arg) + 13 tRNA(Asn) + 28 tRNA(Asp) + 3 tRNA(Cys) + 15 tRNA(Gln) + 27 tRNA(Glu) + 28 tRNA(Gly) + 8 tRNA(His) + 34 tRNA(Ile) + 37 tRNA(Leu) + 41 tRNA(Lys) + 12 tRNA(Met) + 16 tRNA(Phe) + 16 tRNA(Pro) + 29 tRNA(Ser) + 29 tRNA(Thr) + 4 tRNA(Trp) + 17 tRNA(Tyr) + 22 tRNA(Val) + YDL066W_peptide  (cytoplasm)

18511. r_YDL067C_peptide_translation
   242 H2O + 121 ATP + 121 GTP + 4 Ala-tRNA(Ala) + 4 Arg-tRNA(Arg) + 2 Asn-tRNA(Asn) + 2 Asp-tRNA(Asp) + Gln-tRNA(Gln) + 4 Glu-tRNA(Glu) + 5 Gly-tRNA(Gly) + His-tRNA(His) + 6 Ile-tRNA(Ile) + 3 Leu-tRNA(Leu) + 6 Lys-tRNA(Lys) + 5 Met-tRNA(Met) + 3 Phe-tRNA(Phe) + Pro-tRNA(Pro) + 2 Ser-tRNA(Ser) + 3 Thr-tRNA(Thr) + 3 Trp-tRNA(Trp) + 2 Tyr-tRNA(Tyr) + 3 Val-tRNA(Val) => 242 H+ + 242 phosphate + 121 ADP + 121 GDP + 4 tRNA(Ala) + 4 tRNA(Arg) + 2 tRNA(Asn) + 2 tRNA(Asp) + tRNA(Gln) + 4 tRNA(Glu) + 5 tRNA(Gly) + tRNA(His) + 6 tRNA(Ile) + 3 tRNA(Leu) + 6 tRNA(Lys) + 5 tRNA(Met) + 3 tRNA(Phe) + tRNA(Pro) + 2 tRNA(Ser) + 3 tRNA(Thr) + 3 tRNA(Trp) + 2 tRNA(Tyr) + 3 tRNA(Val) + YDL067C_peptide  (cytoplasm)

18512. r_YDL078C_peptide_translation
   1378 H2O + 689 ATP + 689 GTP + 23 Ala-tRNA(Ala) + 11 Arg-tRNA(Arg) + 17 Asn-tRNA(Asn) + 15 Asp-tRNA(Asp) + Cys-tRNA(Cys) + 11 Gln-tRNA(Gln) + 20 Glu-tRNA(Glu) + 28 Gly-tRNA(Gly) + 6 His-tRNA(His) + 23 Ile-tRNA(Ile) + 38 Leu-tRNA(Leu) + 31 Lys-tRNA(Lys) + 8 Met-tRNA(Met) + 13 Phe-tRNA(Phe) + 15 Pro-tRNA(Pro) + 28 Ser-tRNA(Ser) + 16 Thr-tRNA(Thr) + 7 Tyr-tRNA(Tyr) + 33 Val-tRNA(Val) => 1378 H+ + 1378 phosphate + 689 ADP + 689 GDP + 23 tRNA(Ala) + 11 tRNA(Arg) + 17 tRNA(Asn) + 15 tRNA(Asp) + tRNA(Cys) + 11 tRNA(Gln) + 20 tRNA(Glu) + 28 tRNA(Gly) + 6 tRNA(His) + 23 tRNA(Ile) + 38 tRNA(Leu) + 31 tRNA(Lys) + 8 tRNA(Met) + 13 tRNA(Phe) + 15 tRNA(Pro) + 28 tRNA(Ser) + 16 tRNA(Thr) + 7 tRNA(Tyr) + 33 tRNA(Val) + YDL078C_peptide  (cytoplasm)

18513. r_YDL080C_peptide_translation
   2442 H2O + 1221 ATP + 1221 GTP + 36 Ala-tRNA(Ala) + 22 Arg-tRNA(Arg) + 36 Asn-tRNA(Asn) + 27 Asp-tRNA(Asp) + 11 Cys-tRNA(Cys) + 29 Gln-tRNA(Gln) + 34 Glu-tRNA(Glu) + 38 Gly-tRNA(Gly) + 13 His-tRNA(His) + 43 Ile-tRNA(Ile) + 59 Leu-tRNA(Leu) + 31 Lys-tRNA(Lys) + 16 Met-tRNA(Met) + 29 Phe-tRNA(Phe) + 33 Pro-tRNA(Pro) + 42 Ser-tRNA(Ser) + 37 Thr-tRNA(Thr) + 9 Trp-tRNA(Trp) + 23 Tyr-tRNA(Tyr) + 42 Val-tRNA(Val) => 2442 H+ + 2442 phosphate + 1221 ADP + 1221 GDP + 36 tRNA(Ala) + 22 tRNA(Arg) + 36 tRNA(Asn) + 27 tRNA(Asp) + 11 tRNA(Cys) + 29 tRNA(Gln) + 34 tRNA(Glu) + 38 tRNA(Gly) + 13 tRNA(His) + 43 tRNA(Ile) + 59 tRNA(Leu) + 31 tRNA(Lys) + 16 tRNA(Met) + 29 tRNA(Phe) + 33 tRNA(Pro) + 42 tRNA(Ser) + 37 tRNA(Thr) + 9 tRNA(Trp) + 23 tRNA(Tyr) + 42 tRNA(Val) + YDL080C_peptide  (cytoplasm)

18514. r_YDL085W_peptide_translation
   2186 H2O + 1093 ATP + 1093 GTP + 35 Ala-tRNA(Ala) + 23 Arg-tRNA(Arg) + 22 Asn-tRNA(Asn) + 26 Asp-tRNA(Asp) + 2 Cys-tRNA(Cys) + 20 Gln-tRNA(Gln) + 35 Glu-tRNA(Glu) + 31 Gly-tRNA(Gly) + 7 His-tRNA(His) + 32 Ile-tRNA(Ile) + 58 Leu-tRNA(Leu) + 43 Lys-tRNA(Lys) + 18 Met-tRNA(Met) + 27 Phe-tRNA(Phe) + 24 Pro-tRNA(Pro) + 38 Ser-tRNA(Ser) + 38 Thr-tRNA(Thr) + 7 Trp-tRNA(Trp) + 22 Tyr-tRNA(Tyr) + 38 Val-tRNA(Val) => 2186 H+ + 2186 phosphate + 1093 ADP + 1093 GDP + 35 tRNA(Ala) + 23 tRNA(Arg) + 22 tRNA(Asn) + 26 tRNA(Asp) + 2 tRNA(Cys) + 20 tRNA(Gln) + 35 tRNA(Glu) + 31 tRNA(Gly) + 7 tRNA(His) + 32 tRNA(Ile) + 58 tRNA(Leu) + 43 tRNA(Lys) + 18 tRNA(Met) + 27 tRNA(Phe) + 24 tRNA(Pro) + 38 tRNA(Ser) + 38 tRNA(Thr) + 7 tRNA(Trp) + 22 tRNA(Tyr) + 38 tRNA(Val) + YDL085W_peptide  (cytoplasm)

18515. r_YDL090C_peptide_translation
   1730 H2O + 865 ATP + 865 GTP + 29 Ala-tRNA(Ala) + 21 Arg-tRNA(Arg) + 19 Asn-tRNA(Asn) + 26 Asp-tRNA(Asp) + 15 Cys-tRNA(Cys) + 14 Gln-tRNA(Gln) + 26 Glu-tRNA(Glu) + 32 Gly-tRNA(Gly) + 10 His-tRNA(His) + 27 Ile-tRNA(Ile) + 45 Leu-tRNA(Leu) + 25 Lys-tRNA(Lys) + 9 Met-tRNA(Met) + 14 Phe-tRNA(Phe) + 19 Pro-tRNA(Pro) + 34 Ser-tRNA(Ser) + 20 Thr-tRNA(Thr) + 7 Trp-tRNA(Trp) + 19 Tyr-tRNA(Tyr) + 21 Val-tRNA(Val) => 1730 H+ + 1730 phosphate + 865 ADP + 865 GDP + 29 tRNA(Ala) + 21 tRNA(Arg) + 19 tRNA(Asn) + 26 tRNA(Asp) + 15 tRNA(Cys) + 14 tRNA(Gln) + 26 tRNA(Glu) + 32 tRNA(Gly) + 10 tRNA(His) + 27 tRNA(Ile) + 45 tRNA(Leu) + 25 tRNA(Lys) + 9 tRNA(Met) + 14 tRNA(Phe) + 19 tRNA(Pro) + 34 tRNA(Ser) + 20 tRNA(Thr) + 7 tRNA(Trp) + 19 tRNA(Tyr) + 21 tRNA(Val) + YDL090C_peptide  (cytoplasm)

18516. r_YDL093W_peptide_translation
   2978 H2O + 1489 ATP + 1489 GTP + 50 Ala-tRNA(Ala) + 23 Arg-tRNA(Arg) + 43 Asn-tRNA(Asn) + 21 Asp-tRNA(Asp) + 15 Cys-tRNA(Cys) + 17 Gln-tRNA(Gln) + 37 Glu-tRNA(Glu) + 43 Gly-tRNA(Gly) + 24 His-tRNA(His) + 53 Ile-tRNA(Ile) + 74 Leu-tRNA(Leu) + 38 Lys-tRNA(Lys) + 13 Met-tRNA(Met) + 57 Phe-tRNA(Phe) + 29 Pro-tRNA(Pro) + 58 Ser-tRNA(Ser) + 35 Thr-tRNA(Thr) + 18 Trp-tRNA(Trp) + 40 Tyr-tRNA(Tyr) + 56 Val-tRNA(Val) => 2978 H+ + 2978 phosphate + 1489 ADP + 1489 GDP + 50 tRNA(Ala) + 23 tRNA(Arg) + 43 tRNA(Asn) + 21 tRNA(Asp) + 15 tRNA(Cys) + 17 tRNA(Gln) + 37 tRNA(Glu) + 43 tRNA(Gly) + 24 tRNA(His) + 53 tRNA(Ile) + 74 tRNA(Leu) + 38 tRNA(Lys) + 13 tRNA(Met) + 57 tRNA(Phe) + 29 tRNA(Pro) + 58 tRNA(Ser) + 35 tRNA(Thr) + 18 tRNA(Trp) + 40 tRNA(Tyr) + 56 tRNA(Val) + YDL093W_peptide  (cytoplasm)

18517. r_YDL095W_peptide_translation
   3274 H2O + 1637 ATP + 1637 GTP + 56 Ala-tRNA(Ala) + 27 Arg-tRNA(Arg) + 30 Asn-tRNA(Asn) + 36 Asp-tRNA(Asp) + 9 Cys-tRNA(Cys) + 25 Gln-tRNA(Gln) + 45 Glu-tRNA(Glu) + 51 Gly-tRNA(Gly) + 25 His-tRNA(His) + 43 Ile-tRNA(Ile) + 84 Leu-tRNA(Leu) + 44 Lys-tRNA(Lys) + 23 Met-tRNA(Met) + 52 Phe-tRNA(Phe) + 36 Pro-tRNA(Pro) + 68 Ser-tRNA(Ser) + 43 Thr-tRNA(Thr) + 20 Trp-tRNA(Trp) + 40 Tyr-tRNA(Tyr) + 61 Val-tRNA(Val) => 3274 H+ + 3274 phosphate + 1637 ADP + 1637 GDP + 56 tRNA(Ala) + 27 tRNA(Arg) + 30 tRNA(Asn) + 36 tRNA(Asp) + 9 tRNA(Cys) + 25 tRNA(Gln) + 45 tRNA(Glu) + 51 tRNA(Gly) + 25 tRNA(His) + 43 tRNA(Ile) + 84 tRNA(Leu) + 44 tRNA(Lys) + 23 tRNA(Met) + 52 tRNA(Phe) + 36 tRNA(Pro) + 68 tRNA(Ser) + 43 tRNA(Thr) + 20 tRNA(Trp) + 40 tRNA(Tyr) + 61 tRNA(Val) + YDL095W_peptide  (cytoplasm)

18518. r_YDL100C_peptide_translation
   1422 H2O + 711 ATP + 711 GTP + 18 Ala-tRNA(Ala) + 9 Arg-tRNA(Arg) + 23 Asn-tRNA(Asn) + 25 Asp-tRNA(Asp) + 7 Cys-tRNA(Cys) + 17 Gln-tRNA(Gln) + 25 Glu-tRNA(Glu) + 27 Gly-tRNA(Gly) + 7 His-tRNA(His) + 22 Ile-tRNA(Ile) + 39 Leu-tRNA(Leu) + 24 Lys-tRNA(Lys) + 14 Met-tRNA(Met) + 17 Phe-tRNA(Phe) + 11 Pro-tRNA(Pro) + 23 Ser-tRNA(Ser) + 23 Thr-tRNA(Thr) + 2 Trp-tRNA(Trp) + 6 Tyr-tRNA(Tyr) + 16 Val-tRNA(Val) => 1422 H+ + 1422 phosphate + 711 ADP + 711 GDP + 18 tRNA(Ala) + 9 tRNA(Arg) + 23 tRNA(Asn) + 25 tRNA(Asp) + 7 tRNA(Cys) + 17 tRNA(Gln) + 25 tRNA(Glu) + 27 tRNA(Gly) + 7 tRNA(His) + 22 tRNA(Ile) + 39 tRNA(Leu) + 24 tRNA(Lys) + 14 tRNA(Met) + 17 tRNA(Phe) + 11 tRNA(Pro) + 23 tRNA(Ser) + 23 tRNA(Thr) + 2 tRNA(Trp) + 6 tRNA(Tyr) + 16 tRNA(Val) + YDL100C_peptide  (cytoplasm)

18519. r_YDL103C_peptide_translation
   1914 H2O + 957 ATP + 957 GTP + 28 Ala-tRNA(Ala) + 16 Arg-tRNA(Arg) + 25 Asn-tRNA(Asn) + 28 Asp-tRNA(Asp) + 7 Cys-tRNA(Cys) + 18 Gln-tRNA(Gln) + 36 Glu-tRNA(Glu) + 36 Gly-tRNA(Gly) + 8 His-tRNA(His) + 28 Ile-tRNA(Ile) + 49 Leu-tRNA(Leu) + 48 Lys-tRNA(Lys) + 8 Met-tRNA(Met) + 21 Phe-tRNA(Phe) + 21 Pro-tRNA(Pro) + 35 Ser-tRNA(Ser) + 19 Thr-tRNA(Thr) + 5 Trp-tRNA(Trp) + 17 Tyr-tRNA(Tyr) + 25 Val-tRNA(Val) => 1914 H+ + 1914 phosphate + 957 ADP + 957 GDP + 28 tRNA(Ala) + 16 tRNA(Arg) + 25 tRNA(Asn) + 28 tRNA(Asp) + 7 tRNA(Cys) + 18 tRNA(Gln) + 36 tRNA(Glu) + 36 tRNA(Gly) + 8 tRNA(His) + 28 tRNA(Ile) + 49 tRNA(Leu) + 48 tRNA(Lys) + 8 tRNA(Met) + 21 tRNA(Phe) + 21 tRNA(Pro) + 35 tRNA(Ser) + 19 tRNA(Thr) + 5 tRNA(Trp) + 17 tRNA(Tyr) + 25 tRNA(Val) + YDL103C_peptide  (cytoplasm)

18520. r_YDL120W_peptide_translation
   702 H2O + 351 ATP + 351 GTP + 11 Ala-tRNA(Ala) + 9 Arg-tRNA(Arg) + 9 Asn-tRNA(Asn) + 9 Asp-tRNA(Asp) + 2 Cys-tRNA(Cys) + 6 Gln-tRNA(Gln) + 15 Glu-tRNA(Glu) + 9 Gly-tRNA(Gly) + 5 His-tRNA(His) + 8 Ile-tRNA(Ile) + 19 Leu-tRNA(Leu) + 10 Lys-tRNA(Lys) + 5 Met-tRNA(Met) + 5 Phe-tRNA(Phe) + 10 Pro-tRNA(Pro) + 14 Ser-tRNA(Ser) + 9 Thr-tRNA(Thr) + 2 Trp-tRNA(Trp) + 4 Tyr-tRNA(Tyr) + 14 Val-tRNA(Val) => 702 H+ + 702 phosphate + 351 ADP + 351 GDP + 11 tRNA(Ala) + 9 tRNA(Arg) + 9 tRNA(Asn) + 9 tRNA(Asp) + 2 tRNA(Cys) + 6 tRNA(Gln) + 15 tRNA(Glu) + 9 tRNA(Gly) + 5 tRNA(His) + 8 tRNA(Ile) + 19 tRNA(Leu) + 10 tRNA(Lys) + 5 tRNA(Met) + 5 tRNA(Phe) + 10 tRNA(Pro) + 14 tRNA(Ser) + 9 tRNA(Thr) + 2 tRNA(Trp) + 4 tRNA(Tyr) + 14 tRNA(Val) + YDL120W_peptide  (cytoplasm)

18521. r_YDL131W_peptide_translation
   1766 H2O + 883 ATP + 883 GTP + 35 Ala-tRNA(Ala) + 20 Arg-tRNA(Arg) + 27 Asn-tRNA(Asn) + 37 Asp-tRNA(Asp) + 8 Cys-tRNA(Cys) + 8 Gln-tRNA(Gln) + 24 Glu-tRNA(Glu) + 27 Gly-tRNA(Gly) + 12 His-tRNA(His) + 38 Ile-tRNA(Ile) + 32 Leu-tRNA(Leu) + 33 Lys-tRNA(Lys) + 7 Met-tRNA(Met) + 17 Phe-tRNA(Phe) + 15 Pro-tRNA(Pro) + 27 Ser-tRNA(Ser) + 26 Thr-tRNA(Thr) + Trp-tRNA(Trp) + 12 Tyr-tRNA(Tyr) + 35 Val-tRNA(Val) => 1766 H+ + 1766 phosphate + 883 ADP + 883 GDP + 35 tRNA(Ala) + 20 tRNA(Arg) + 27 tRNA(Asn) + 37 tRNA(Asp) + 8 tRNA(Cys) + 8 tRNA(Gln) + 24 tRNA(Glu) + 27 tRNA(Gly) + 12 tRNA(His) + 38 tRNA(Ile) + 32 tRNA(Leu) + 33 tRNA(Lys) + 7 tRNA(Met) + 17 tRNA(Phe) + 15 tRNA(Pro) + 27 tRNA(Ser) + 26 tRNA(Thr) + tRNA(Trp) + 12 tRNA(Tyr) + 35 tRNA(Val) + YDL131W_peptide  (cytoplasm)

18522. r_YDL141W_peptide_translation
   2766 H2O + 1383 ATP + 1383 GTP + 42 Ala-tRNA(Ala) + 22 Arg-tRNA(Arg) + 49 Asn-tRNA(Asn) + 28 Asp-tRNA(Asp) + 9 Cys-tRNA(Cys) + 26 Gln-tRNA(Gln) + 34 Glu-tRNA(Glu) + 51 Gly-tRNA(Gly) + 15 His-tRNA(His) + 32 Ile-tRNA(Ile) + 71 Leu-tRNA(Leu) + 36 Lys-tRNA(Lys) + 15 Met-tRNA(Met) + 34 Phe-tRNA(Phe) + 40 Pro-tRNA(Pro) + 51 Ser-tRNA(Ser) + 46 Thr-tRNA(Thr) + 5 Trp-tRNA(Trp) + 32 Tyr-tRNA(Tyr) + 53 Val-tRNA(Val) => 2766 H+ + 2766 phosphate + 1383 ADP + 1383 GDP + 42 tRNA(Ala) + 22 tRNA(Arg) + 49 tRNA(Asn) + 28 tRNA(Asp) + 9 tRNA(Cys) + 26 tRNA(Gln) + 34 tRNA(Glu) + 51 tRNA(Gly) + 15 tRNA(His) + 32 tRNA(Ile) + 71 tRNA(Leu) + 36 tRNA(Lys) + 15 tRNA(Met) + 34 tRNA(Phe) + 40 tRNA(Pro) + 51 tRNA(Ser) + 46 tRNA(Thr) + 5 tRNA(Trp) + 32 tRNA(Tyr) + 53 tRNA(Val) + YDL141W_peptide  (cytoplasm)

18523. r_YDL142C_peptide_translation
   1138 H2O + 569 ATP + 569 GTP + 18 Ala-tRNA(Ala) + 16 Arg-tRNA(Arg) + 11 Asn-tRNA(Asn) + 10 Asp-tRNA(Asp) + 3 Cys-tRNA(Cys) + 7 Gln-tRNA(Gln) + 9 Glu-tRNA(Glu) + 15 Gly-tRNA(Gly) + 2 His-tRNA(His) + 24 Ile-tRNA(Ile) + 38 Leu-tRNA(Leu) + 18 Lys-tRNA(Lys) + 7 Met-tRNA(Met) + 15 Phe-tRNA(Phe) + 16 Pro-tRNA(Pro) + 21 Ser-tRNA(Ser) + 22 Thr-tRNA(Thr) + 3 Trp-tRNA(Trp) + 15 Tyr-tRNA(Tyr) + 14 Val-tRNA(Val) => 1138 H+ + 1138 phosphate + 569 ADP + 569 GDP + 18 tRNA(Ala) + 16 tRNA(Arg) + 11 tRNA(Asn) + 10 tRNA(Asp) + 3 tRNA(Cys) + 7 tRNA(Gln) + 9 tRNA(Glu) + 15 tRNA(Gly) + 2 tRNA(His) + 24 tRNA(Ile) + 38 tRNA(Leu) + 18 tRNA(Lys) + 7 tRNA(Met) + 15 tRNA(Phe) + 16 tRNA(Pro) + 21 tRNA(Ser) + 22 tRNA(Thr) + 3 tRNA(Trp) + 15 tRNA(Tyr) + 14 tRNA(Val) + YDL142C_peptide  (cytoplasm)

18524. r_YDL166C_peptide_translation
   794 H2O + 397 ATP + 397 GTP + 6 Ala-tRNA(Ala) + 10 Arg-tRNA(Arg) + 11 Asn-tRNA(Asn) + 23 Asp-tRNA(Asp) + 4 Cys-tRNA(Cys) + 5 Gln-tRNA(Gln) + 20 Glu-tRNA(Glu) + 11 Gly-tRNA(Gly) + 6 His-tRNA(His) + 10 Ile-tRNA(Ile) + 15 Leu-tRNA(Leu) + 12 Lys-tRNA(Lys) + 6 Met-tRNA(Met) + 4 Phe-tRNA(Phe) + 7 Pro-tRNA(Pro) + 14 Ser-tRNA(Ser) + 5 Thr-tRNA(Thr) + 3 Trp-tRNA(Trp) + 9 Tyr-tRNA(Tyr) + 17 Val-tRNA(Val) => 794 H+ + 794 phosphate + 397 ADP + 397 GDP + 6 tRNA(Ala) + 10 tRNA(Arg) + 11 tRNA(Asn) + 23 tRNA(Asp) + 4 tRNA(Cys) + 5 tRNA(Gln) + 20 tRNA(Glu) + 11 tRNA(Gly) + 6 tRNA(His) + 10 tRNA(Ile) + 15 tRNA(Leu) + 12 tRNA(Lys) + 6 tRNA(Met) + 4 tRNA(Phe) + 7 tRNA(Pro) + 14 tRNA(Ser) + 5 tRNA(Thr) + 3 tRNA(Trp) + 9 tRNA(Tyr) + 17 tRNA(Val) + YDL166C_peptide  (cytoplasm)

18525. r_YDL168W_peptide_translation
   1550 H2O + 775 ATP + 775 GTP + 38 Ala-tRNA(Ala) + 11 Arg-tRNA(Arg) + 9 Asn-tRNA(Asn) + 25 Asp-tRNA(Asp) + 15 Cys-tRNA(Cys) + 10 Gln-tRNA(Gln) + 22 Glu-tRNA(Glu) + 43 Gly-tRNA(Gly) + 9 His-tRNA(His) + 27 Ile-tRNA(Ile) + 22 Leu-tRNA(Leu) + 33 Lys-tRNA(Lys) + 7 Met-tRNA(Met) + 16 Phe-tRNA(Phe) + 12 Pro-tRNA(Pro) + 17 Ser-tRNA(Ser) + 29 Thr-tRNA(Thr) + 2 Trp-tRNA(Trp) + 8 Tyr-tRNA(Tyr) + 32 Val-tRNA(Val) => 1550 H+ + 1550 phosphate + 775 ADP + 775 GDP + 38 tRNA(Ala) + 11 tRNA(Arg) + 9 tRNA(Asn) + 25 tRNA(Asp) + 15 tRNA(Cys) + 10 tRNA(Gln) + 22 tRNA(Glu) + 43 tRNA(Gly) + 9 tRNA(His) + 27 tRNA(Ile) + 22 tRNA(Leu) + 33 tRNA(Lys) + 7 tRNA(Met) + 16 tRNA(Phe) + 12 tRNA(Pro) + 17 tRNA(Ser) + 29 tRNA(Thr) + 2 tRNA(Trp) + 8 tRNA(Tyr) + 32 tRNA(Val) + YDL168W_peptide  (cytoplasm)

18526. r_YDL171C_peptide_translation
   8586 H2O + 4293 ATP + 4293 GTP + 152 Ala-tRNA(Ala) + 102 Arg-tRNA(Arg) + 112 Asn-tRNA(Asn) + 139 Asp-tRNA(Asp) + 38 Cys-tRNA(Cys) + 64 Gln-tRNA(Gln) + 138 Glu-tRNA(Glu) + 164 Gly-tRNA(Gly) + 48 His-tRNA(His) + 144 Ile-tRNA(Ile) + 207 Leu-tRNA(Leu) + 152 Lys-tRNA(Lys) + 45 Met-tRNA(Met) + 73 Phe-tRNA(Phe) + 89 Pro-tRNA(Pro) + 137 Ser-tRNA(Ser) + 114 Thr-tRNA(Thr) + 25 Trp-tRNA(Trp) + 64 Tyr-tRNA(Tyr) + 139 Val-tRNA(Val) => 8586 H+ + 8586 phosphate + 4293 ADP + 4293 GDP + 152 tRNA(Ala) + 102 tRNA(Arg) + 112 tRNA(Asn) + 139 tRNA(Asp) + 38 tRNA(Cys) + 64 tRNA(Gln) + 138 tRNA(Glu) + 164 tRNA(Gly) + 48 tRNA(His) + 144 tRNA(Ile) + 207 tRNA(Leu) + 152 tRNA(Lys) + 45 tRNA(Met) + 73 tRNA(Phe) + 89 tRNA(Pro) + 137 tRNA(Ser) + 114 tRNA(Thr) + 25 tRNA(Trp) + 64 tRNA(Tyr) + 139 tRNA(Val) + YDL171C_peptide  (cytoplasm)